Glycerophospholipid metabolism in Staphylococcus epidermidis M0881 (part 1 of 2)
Subsystem of AGORA2 Staphylococcus epidermidis M0881, a genome-scale metabolic model of Staphylococcus epidermidis M0881, version 2.01. It holds 174 reactions and 66 genes.

reaction | equation | compartment | EC | gene rule | PMID
AIHPDCOATA: 14-methyl-hexa-decanoyl-ACP[acyl-carrier-protein] transferase | 14-methyl-hexa-decanoyl-ACP + CoA <-> acyl carrier protein + fa12coa,Anteiso-C17:0 CoA Anteisoheptadecanoyl-CoA | cytosol | 2.3.1.180 | B467_RS08895 or WP_002469385.1 | -
2MBCOATA: 2-methylbutanoyl-CoA[acyl-carrier-protein] transferase | 2-methylbutanoyl-CoA(4-) + acyl carrier protein <-> 2-methylbutanoyl-ACP,2-methylbutyryl-ACP + CoA | cytosol | 2.3.1.180 | WP_002469385.1 or B467_RS08895 | -
AIPDCOATA: 12-methyl-tetra-decanoyl-ACP[acyl-carrier-protein] transferase | 12-methyl-tetra-decanoyl-ACP + CoA <-> acyl carrier protein + fa4coa,Anteiso-C15:0 CoA Anteisopentadecanoyl-CoA | cytosol | 2.3.1.180 | WP_002469385.1 or B467_RS08895 | -
IBCOATA: 2-methylpropionyl-CoA[acyl-carrier-protein] transferase | acyl carrier protein + isobutyryl-CoA(4-) <-> 2-methylpropionyl-ACP,isobutyryl-ACP + CoA | cytosol | 2.3.1.180 | WP_002469385.1 or B467_RS08895 | -
IHDCOATA: 14-methyl-pentadecanoyl-ACP[acyl-carrier-protein] transferase | 14-methyl-pentadecanoyl-ACP + CoA <-> acyl carrier protein + fa6coa,Iso-C16:0 CoA Isohexadecanoyl-CoA | cytosol | 2.3.1.180 | WP_002469385.1 or B467_RS08895 | -
IHPDCOATA: 15-methyl-hexa-decanoyl-ACP[acyl-carrier-protein] transferase | 15-methyl-hexa-decanoyl-ACP + CoA <-> acyl carrier protein + fa11coa, Iso-C17:0 CoA Isoheptadecanoyl-CoA | cytosol | 2.3.1.180 | B467_RS08895 or WP_002469385.1 | -
IPDCOATA: 13-methyl-tetra-decanoyl-ACP[acyl-carrier-protein] transferase | 13-methyl-tetra-decanoyl-ACP + CoA <-> acyl carrier protein + fa3coa,Iso-C15:0 CoA Isopentadecanoyl-CoA | cytosol | 2.3.1.180 | WP_002469385.1 or B467_RS08895 | -
ITDCOATA: 12-methyl-tridecanoyl-ACP[acyl-carrier-protein] transferase | 12-methyl-tridecanoyl-ACP + CoA <-> acyl carrier protein + fa1coa,Iso-C14:0 CoA Isotetradecanoyl-CoA | cytosol | 2.3.1.180 | WP_002469385.1 or B467_RS08895 | -
IVCOATA: 3-methylbutanoyl-CoA[acyl-carrier-protein] transferase | acyl carrier protein + Isovaleryl-CoA <-> 3-methylbutanoyl-ACP,isovaleryl-ACP + CoA | cytosol | 2.3.1.180 | WP_002469385.1 or B467_RS08895 | -
PMTCOATA: hexadecanoyl-ACP[acyl-carrier-protein] transferase | CoA + Palmitoyl-ACP (n-C16:0ACP) <-> acyl carrier protein + Palmitoyl-CoA (n-C16:0CoA) | cytosol | 2.3.1.180 | WP_002469385.1 or B467_RS08895 | -
STCOATA: stearyl-ACP[acyl-carrier-protein] transferase | CoA + Octadecanoyl-ACP (n-C18:0ACP) <-> acyl carrier protein + Stearoyl-CoA (n-C18:0CoA) | cytosol | 2.3.1.180 | WP_002469385.1 or B467_RS08895 | -
TDCOATA: tetradecanoyl-ACP[acyl-carrier-protein] transferase | CoA + Myristoyl-ACP (n-C14:0ACP) <-> acyl carrier protein + Tetradecanoyl-CoA (n-C14:0CoA) | cytosol | 2.3.1.180 | WP_002469385.1 or B467_RS08895 | -
ACOAAGPAT140: myristoyl-1-acylglycerol-3-phosphate O-acyltransferase | 1-tetradecanoyl-sn-glycerol 3-phosphate + Tetradecanoyl-CoA (n-C14:0CoA) -> CoA + 1,2-ditetradecanoyl-sn-glycerol 3-phosphate | cytosol | 2.3.1.51 | EQW00_RS05675 or B467_RS06580 | -
DASYN140: CDP-diacylglycerol synthetase (n-C14:0) | CTP + H+ + 1,2-ditetradecanoyl-sn-glycerol 3-phosphate -> CDP-1,2-ditetradecanoylglycerol + Diphosphate | cytosol | 2.7.7.41 | EQW00_RS07940 or B467_RS08745 | -
PGSA140: Phosphatidylglycerol synthase (n-C14:0) | CDP-1,2-ditetradecanoylglycerol + Glycerol 3-phosphate -> CMP + H+ + Phosphatidylglycerophosphate (ditetradecanoyl, n-C14:0) | cytosol | 2.7.8.5 | pgsA or B467_RS08635 | -
ACOAAGPAT180: stearoyl-1-acylglycerol-3-phosphate O-acyltransferase | 1-octadecanoyl-sn-glycerol 3-phosphate + Stearoyl-CoA (n-C18:0CoA) -> CoA + 1,2-dioctadecanoyl-sn-glycerol 3-phosphate | cytosol | 2.3.1.51 | B467_RS06580 or EQW00_RS05675 | -
DASYN180: CDP-diacylglycerol synthetase (n-C18:0) | CTP + H+ + 1,2-dioctadecanoyl-sn-glycerol 3-phosphate -> CDP-1,2-dioctadecanoylglycerol + Diphosphate | cytosol | 2.7.7.41 | B467_RS08745 or EQW00_RS07940 | -
PGSA180: Phosphatidylglycerol synthase (n-C18:0) | CDP-1,2-dioctadecanoylglycerol + Glycerol 3-phosphate -> CMP + H+ + Phosphatidylglycerophosphate (dioctadecanoyl, n-C18:0) | cytosol | 2.7.8.5 | pgsA or B467_RS08635 | -
PGPP180: phosphatidylglycerol phosphate phosphatase (n-C18:0) | H2O + Phosphatidylglycerophosphate (dioctadecanoyl, n-C18:0) -> Phosphatidylglycerol (dioctadecanoyl, n-C18:0) + phosphate | cytosol | 3.1.3.27 | - | -
CLPNS180: stearoyl-cardiolipin synthase | 2 Phosphatidylglycerol (dioctadecanoyl, n-C18:0) <-> cardiolipin (tetraoctadecanoyl, n-C18:0) + Glycerol | cytosol | 2.7.8.- | B467_RS08465 or B467_RS05030 | -
CLPNS140: myristoyl-cardiolipin synthase | 2 Phosphatidylglycerol (ditetradecanoyl, n-C14:0) <-> cardiolipin (tetratetradecanoyl, n-C14:0) + Glycerol | cytosol | 2.7.8.- | B467_RS08465 or B467_RS05030 | -
CLPNS160: palmitoyl-cardiolipin synthase | 2 Phosphatidylglycerol (dihexadecanoyl, n-C16:0) <-> cardiolipin (tetrahexadecanoyl, n-C16:0) + Glycerol | cytosol | 2.7.8.- | B467_RS05030 or B467_RS08465 | -
CLPNSAI15: anteisopentadecanoyl-cardiolipin synthase | 2 Phosphatidylglycerol (12-methyl-tetradecanoyl, anteiso-C15) <-> cardiolipin (12-methyl-tetradecanoyl, anteiso-C15) + Glycerol | cytosol | 2.7.8.- | B467_RS08465 or B467_RS05030 | -
CLPNSAI17: anteisoheptadecanoyl-cardiolipin synthase | 2 Phosphatidylglycerol (14-methyl-hexadecanoyl, anteiso-C17) <-> cardiolipin (14-methyl-hexadecanoyl, anteiso-C17) + Glycerol | cytosol | 2.7.8.- | B467_RS08465 or B467_RS05030 | -
CLPNSI14: isotetradecanoyl-cardiolipin synthase | 2 Phosphatidylglycerol (12-methyltridecanoyl, iso-C14) <-> cardiolipin (12-methyl-tridecanoyl, iso-C14) + Glycerol | cytosol | 2.7.8.- | B467_RS05030 or B467_RS08465 | -
CLPNSI15: isopentadecanoyl-cardiolipin synthase | 2 Phosphatidylglycerol (13-methyltetradecanoyl, iso-C15) <-> cardiolipin (13-methyl-tetradecanoyl, iso-C15) + Glycerol | cytosol | 2.7.8.- | B467_RS08465 or B467_RS05030 | -
CLPNSI16: isohexadecanoyl-cardiolipin synthase | 2 Phosphatidylglycerol (14-methylpentadecanoyl, iso-C16) <-> cardiolipin (14-methyl-pentadecanoyl, iso-C16) + Glycerol | cytosol | 2.7.8.- | B467_RS08465 or B467_RS05030 | -
CLPNSI17: isoheptadecanoyl-cardiolipin synthase | 2 Phosphatidylglycerol (15-methyl-hexadecanoyl, iso-C17) <-> cardiolipin (15-methyl-hexadecanoyl, iso-C17) + Glycerol | cytosol | 2.7.8.- | B467_RS08465 or B467_RS05030 | -
GLYCDx: Glycerol dehydrogenase | Glycerol + NAD+ -> glycerone + H+ + NADH | cytosol | 1.1.1.6 | (B467_RS02065 or EQW00_RS01175) or (EQW00_RS01175 or B467_RS02065) | -
GLYK: Glycerol Kinase | ATP + Glycerol -> ADP + Glycerol 3-phosphate + H+ | cytosol | 2.7.1.30 | glpK or B467_RS08550 | -
G3PAT120: glycerol-3-phosphate acyltransferase (C12:0) | Dodecanoyl-ACP (n-C12:0ACP) + Glycerol 3-phosphate -> 1-acyl-sn-glycerol 3-phosphate(2-) + acyl carrier protein | cytosol | 2.3.1.15 | plsY or (B467_RS08900 and B467_RS08295) | -
AGPAT120: 1-tetradecanoyl-sn-glycerol 3-phosphate O-acyltransferase (n-C12:0) | 1-acyl-sn-glycerol 3-phosphate(2-) + Dodecanoyl-ACP (n-C12:0ACP) -> acyl carrier protein + 1,2-didodecanoyl-sn-glycerol 3-phosphate | cytosol | 2.3.1.51 | EQW00_RS05675 or B467_RS06580 | -
DASYN120: CDP-diacylglycerol synthetase (n-C12:0) | CTP + H+ + 1,2-didodecanoyl-sn-glycerol 3-phosphate -> CDP-1,2-didodecanoylglycerol + Diphosphate | cytosol | 2.7.7.41 | B467_RS08745 or EQW00_RS07940 | -
PGSA120: Phosphatidylglycerol synthase (n-C12:0) | CDP-1,2-didodecanoylglycerol + Glycerol 3-phosphate -> CMP + H+ + Phosphatidylglycerophosphate (didodecanoyl, n-C12:0) | cytosol | 2.7.8.5 | pgsA or B467_RS08635 | -
LPLIPAL1A120: Lysophospholipase L1 (2-acylglycerophosphotidate, n-C12:0) | 1-acyl-sn-glycerol 3-phosphate(2-) + H2O -> laurate + Glycerol 3-phosphate + H+ | cytosol | 3.1.1.5 | B467_RS08540 or EQW00_RS07735 or EQW00_RS05520 or B467_RS06425 | -
G3PAT140: glycerol-3-phosphate acyltransferase (C14:0) | Glycerol 3-phosphate + Myristoyl-ACP (n-C14:0ACP) -> 1-tetradecanoyl-sn-glycerol 3-phosphate + acyl carrier protein | cytosol | 2.3.1.15 | plsY or (B467_RS08900 and B467_RS08295) | -
AGPAT140: 1-tetradecanoyl-sn-glycerol 3-phosphate O-acyltransferase (n-C14:0) | 1-tetradecanoyl-sn-glycerol 3-phosphate + Myristoyl-ACP (n-C14:0ACP) -> acyl carrier protein + 1,2-ditetradecanoyl-sn-glycerol 3-phosphate | cytosol | 2.3.1.51 | EQW00_RS05675 or B467_RS06580 | -
LPLIPAL1A140: Lysophospholipase L1 (2-acylglycerophosphotidate, n-C14:0) | 1-tetradecanoyl-sn-glycerol 3-phosphate + H2O -> Glycerol 3-phosphate + H+ + tetradecanoate (n-C14:0) | cytosol | 3.1.1.5 | EQW00_RS05520 or B467_RS06425 or B467_RS08540 or EQW00_RS07735 | -
G3PAT141: glycerol-3-phosphate acyltransferase (C14:1) | Glycerol 3-phosphate + cis-tetradec-7-enoyl-[acyl-carrier protein] (n-C14:1) -> 1-tetradec-7-enoyl-sn-glycerol 3-phosphate + acyl carrier protein | cytosol | 2.3.1.15 | plsY or (B467_RS08295 and B467_RS08900) | -
AGPAT141: 1-tetradec-7-enoyl-sn-glycerol 3-phosphate O-acyltransferase (n-C14:1) | 1-tetradec-7-enoyl-sn-glycerol 3-phosphate + cis-tetradec-7-enoyl-[acyl-carrier protein] (n-C14:1) -> acyl carrier protein + 1,2-ditetradec-7-enoyl-sn-glycerol 3-phosphate | cytosol | 2.3.1.51 | EQW00_RS05675 or B467_RS06580 | -
DASYN141: CDP-diacylglycerol synthetase (n-C14:1) | CTP + H+ + 1,2-ditetradec-7-enoyl-sn-glycerol 3-phosphate -> CDP-1,2-ditetradec-7-enoylglycerol + Diphosphate | cytosol | 2.7.7.41 | B467_RS08745 or EQW00_RS07940 | -
PGSA141: Phosphatidylglycerol synthase (n-C14:1) | CDP-1,2-ditetradec-7-enoylglycerol + Glycerol 3-phosphate -> CMP + H+ + Phosphatidylglycerophosphate (ditetradec-7-enoyl, n-C14:1) | cytosol | 2.7.8.5 | B467_RS08635 or pgsA | -
LPLIPAL1A141: Lysophospholipase L1 (2-acylglycerophosphotidate, n-C14:1) | 1-tetradec-7-enoyl-sn-glycerol 3-phosphate + H2O -> Glycerol 3-phosphate + H+ + tetradecenoate (n-C14:1) | cytosol | 3.1.1.5 | EQW00_RS05520 or B467_RS06425 or B467_RS08540 or EQW00_RS07735 | -
G3PAT160: glycerol-3-phosphate acyltransferase (C16:0) | Glycerol 3-phosphate + Palmitoyl-ACP (n-C16:0ACP) -> 1-hexadecanoyl-sn-glycerol 3-phosphate + acyl carrier protein | cytosol | 2.3.1.15 | plsY or (B467_RS08900 and B467_RS08295) | -
ACOAAGPAT160: palmitoyl-1-acylglycerol-3-phosphate O-acyltransferase | 1-hexadecanoyl-sn-glycerol 3-phosphate + Palmitoyl-CoA (n-C16:0CoA) -> CoA + 1,2-dihexadecanoyl-sn-glycerol 3-phosphate | cytosol | 2.3.1.51 | EQW00_RS05675 or B467_RS06580 | -
DASYN160: CDP-diacylglycerol synthetase (n-C16:0) | CTP + H+ + 1,2-dihexadecanoyl-sn-glycerol 3-phosphate -> CDP-1,2-dihexadecanoylglycerol + Diphosphate | cytosol | 2.7.7.41 | B467_RS08745 or EQW00_RS07940 | -
PGSA160: Phosphatidylglycerol synthase (n-C16:0) | CDP-1,2-dihexadecanoylglycerol + Glycerol 3-phosphate -> CMP + H+ + Phosphatidylglycerophosphate (dihexadecanoyl, n-C16:0) | cytosol | 2.7.8.5 | B467_RS08635 or pgsA | -
AGPAT160: 1-hexadecanoyl-sn-glycerol 3-phosphate O-acyltransferase (n-C16:0) | 1-hexadecanoyl-sn-glycerol 3-phosphate + Palmitoyl-ACP (n-C16:0ACP) -> acyl carrier protein + 1,2-dihexadecanoyl-sn-glycerol 3-phosphate | cytosol | 2.3.1.51 | EQW00_RS05675 or B467_RS06580 | -
LPLIPAL1A160: Lysophospholipase L1 (2-acylglycerophosphotidate, n-C16:0) | 1-hexadecanoyl-sn-glycerol 3-phosphate + H2O -> Glycerol 3-phosphate + H+ + Hexadecanoate (n-C16:0) | cytosol | 3.1.1.5 | EQW00_RS07735 or B467_RS08540 or B467_RS06425 or EQW00_RS05520 | -
G3PAT161: glycerol-3-phosphate acyltransferase (C16:1) | Glycerol 3-phosphate + cis-hexadec-9-enoyl-[acyl-carrier protein] (n-C16:1) -> 1-hexadec-9-enoyl-sn-glycerol 3-phosphate + acyl carrier protein | cytosol | 2.3.1.15 | plsY or (B467_RS08295 and B467_RS08900) | -
AGPAT161: 1-hexadec-7-enoyl-sn-glycerol 3-phosphate O-acyltransferase (n-C16:1) | 1-hexadec-9-enoyl-sn-glycerol 3-phosphate + cis-hexadec-9-enoyl-[acyl-carrier protein] (n-C16:1) -> acyl carrier protein + 1,2-dihexadec-9-enoyl-sn-glycerol 3-phosphate | cytosol | 2.3.1.51 | EQW00_RS05675 or B467_RS06580 | -
DASYN161: CDP-diacylglycerol synthetase (n-C16:1) | CTP + H+ + 1,2-dihexadec-9-enoyl-sn-glycerol 3-phosphate -> CDP-1,2-dihexadec-9-enoylglycerol + Diphosphate | cytosol | 2.7.7.41 | B467_RS08745 or EQW00_RS07940 | -
PGSA161: Phosphatidylglycerol synthase (n-C16:1) | CDP-1,2-dihexadec-9-enoylglycerol + Glycerol 3-phosphate -> CMP + H+ + Phosphatidylglycerophosphate (dihexadec-9-enoyl, n-C16:1) | cytosol | 2.7.8.5 | B467_RS08635 or pgsA | -
LPLIPAL1A161: Lysophospholipase L1 (2-acylglycerophosphotidate, n-C16:1) | 1-hexadec-9-enoyl-sn-glycerol 3-phosphate + H2O -> Glycerol 3-phosphate + H+ + Hexadecenoate (n-C16:1) | cytosol | 3.1.1.5 | B467_RS06425 or EQW00_RS05520 or EQW00_RS07735 or B467_RS08540 | -
G3PAT180: glycerol-3-phosphate acyltransferase (C18:0) | Glycerol 3-phosphate + Octadecanoyl-ACP (n-C18:0ACP) -> 1-octadecanoyl-sn-glycerol 3-phosphate + acyl carrier protein | cytosol | 2.3.1.15 | plsY or (B467_RS08295 and B467_RS08900) | -
AGPAT180: 1-octadecanoyl-sn-glycerol 3-phosphate O-acyltransferase (n-C18:0) | 1-octadecanoyl-sn-glycerol 3-phosphate + Octadecanoyl-ACP (n-C18:0ACP) -> acyl carrier protein + 1,2-dioctadecanoyl-sn-glycerol 3-phosphate | cytosol | 2.3.1.51 | B467_RS06580 or EQW00_RS05675 | -
PAPA180: Phosphatidate phosphatase (n-C18:0) | H2O + 1,2-dioctadecanoyl-sn-glycerol 3-phosphate -> 1,2-Diacyl-sn-glycerol (dioctadecanoyl, n-C18:0) + phosphate | cytosol | 3.1.3.4 | - | -
DAGK180: diacylglycerol kinase (n-C18:0) | 1,2-Diacyl-sn-glycerol (dioctadecanoyl, n-C18:0) + ATP -> ADP + H+ + 1,2-dioctadecanoyl-sn-glycerol 3-phosphate | cytosol | 2.7.1.107 | B467_RS07295 or WP_001830377.1 or EQW00_RS06400 | -
LPLIPAL1A180: Lysophospholipase L1 (2-acylglycerophosphotidate, n-C18:0) | 1-octadecanoyl-sn-glycerol 3-phosphate + H2O -> Glycerol 3-phosphate + H+ + octadecanoate (n-C18:0) | cytosol | 3.1.1.5 | B467_RS08540 or EQW00_RS07735 or EQW00_RS05520 or B467_RS06425 | -
G3PAT181: glycerol-3-phosphate acyltransferase (C18:1) | Glycerol 3-phosphate + cis-octadec-11-enoyl-[acyl-carrier protein] (n-C18:1) -> 1-octadec-11-enoyl-sn-glycerol 3-phosphate + acyl carrier protein | cytosol | 2.3.1.15 | plsY or (B467_RS08900 and B467_RS08295) | -
AGPAT181: 1-octadec-7-enoyl-sn-glycerol 3-phosphate O-acyltransferase (n-C18:1) | 1-octadec-11-enoyl-sn-glycerol 3-phosphate + cis-octadec-11-enoyl-[acyl-carrier protein] (n-C18:1) -> acyl carrier protein + 1,2-dioctadec-11-enoyl-sn-glycerol 3-phosphate | cytosol | 2.3.1.51 | B467_RS06580 or EQW00_RS05675 | -
DASYN181: CDP-diacylglycerol synthetase (n-C18:1) | CTP + H+ + 1,2-dioctadec-11-enoyl-sn-glycerol 3-phosphate -> CDP-1,2-dioctadec-11-enoylglycerol + Diphosphate | cytosol | 2.7.7.41 | B467_RS08745 or EQW00_RS07940 | -
PGSA181: Phosphatidylglycerol synthase (n-C18:1) | CDP-1,2-dioctadec-11-enoylglycerol + Glycerol 3-phosphate -> CMP + H+ + Phosphatidylglycerophosphate (dioctadec-11-enoyl, n-C18:1) | cytosol | 2.7.8.5 | pgsA or B467_RS08635 | -
LPLIPAL1A181: Lysophospholipase L1 (2-acylglycerophosphotidate, n-C18:1) | 1-octadec-11-enoyl-sn-glycerol 3-phosphate + H2O -> Glycerol 3-phosphate + H+ + octadecenoate (n-C18:1) | cytosol | 3.1.1.5 | EQW00_RS07735 or B467_RS08540 or B467_RS06425 or EQW00_RS05520 | -
G3PATAI15: anteisopentadecanoyl-glycerol-3-phosphate O-acyltransferase | fa4coa,Anteiso-C15:0 CoA Anteisopentadecanoyl-CoA + Glycerol 3-phosphate + H+ -> 1-anteisopentadecanoyl-sn-glycerol 3-phosphate (12-methyl-tetradecanoyl, anteiso-C15) + CoA | cytosol | 2.3.1.15 | plsY or (B467_RS08900 and B467_RS08295) | -
ACOAAGPATAI15: anteisopentadecanoyl-1-acylglycerol-3-phosphate O-acyltransferase | 1-anteisopentadecanoyl-sn-glycerol 3-phosphate (12-methyl-tetradecanoyl, anteiso-C15) + fa4coa,Anteiso-C15:0 CoA Anteisopentadecanoyl-CoA -> CoA + H+ + 1,2-dianteisopentadecanoyl-sn-glycerol 3-phosphate (12-methyl-tetradecanoyl, anteiso-C15) | cytosol | 2.3.1.51 | B467_RS06580 or EQW00_RS05675 | -
DASYNAI15: anteisopentadecanoyl-phosphatidate cytidylyltransferase | CTP + H+ + 1,2-dianteisopentadecanoyl-sn-glycerol 3-phosphate (12-methyl-tetradecanoyl, anteiso-C15) -> CDP-1,2-dianteisopentadecanoylglycerol (12-methyl-tetradecanoyl, anteiso-C15) + Diphosphate | cytosol | 2.7.7.41 | EQW00_RS07940 or B467_RS08745 | -
PGSAAI15: anteisopentadecanoyl-CDPdiacylglycerolsn-glycerol-3-phosphate 3-phosphatidyltransferase | CDP-1,2-dianteisopentadecanoylglycerol (12-methyl-tetradecanoyl, anteiso-C15) + Glycerol 3-phosphate -> CMP + H+ + Phosphatidylglycerophosphate (12-methyl-tetradecanoyl, anteiso-C15) | cytosol | 2.7.8.5 | pgsA or B467_RS08635 | -
G3PATAI17: anteisoheptadecanoyl-glycerol-3-phosphate O-acyltransferase | fa12coa,Anteiso-C17:0 CoA Anteisoheptadecanoyl-CoA + Glycerol 3-phosphate -> 1-anteisoheptadecanoyl-sn-glycerol 3-phosphate (14-methyl-hexadecanoyl, anteiso-C17) + CoA | cytosol | 2.3.1.15 | plsY or (B467_RS08295 and B467_RS08900) | -
ACOAAGPATAI17: anteisoheptadecanoyl-1-acylglycerol-3-phosphate O-acyltransferase | 1-anteisoheptadecanoyl-sn-glycerol 3-phosphate (14-methyl-hexadecanoyl, anteiso-C17) + fa12coa,Anteiso-C17:0 CoA Anteisoheptadecanoyl-CoA -> CoA + 1,2-dianteisoheptadecanoyl-sn-glycerol 3-phosphate (14-methyl-hexadecanoyl, anteiso-C17) | cytosol | 2.3.1.51 | EQW00_RS05675 or B467_RS06580 | -
DASYNAI17: anteisoheptadecanoyl-phosphatidate cytidylyltransferase | CTP + H+ + 1,2-dianteisoheptadecanoyl-sn-glycerol 3-phosphate (14-methyl-hexadecanoyl, anteiso-C17) -> CDP-1,2-dianteisoheptadecanoylglycerol (14-methyl-hexadecanoyl, anteiso-C17) + Diphosphate | cytosol | 2.7.7.41 | B467_RS08745 or EQW00_RS07940 | -
PGSAAI17: anteisoheptadecanoyl-CDPdiacylglycerolsn-glycerol-3-phosphate 3-phosphatidyltransferase | CDP-1,2-dianteisoheptadecanoylglycerol (14-methyl-hexadecanoyl, anteiso-C17) + Glycerol 3-phosphate -> CMP + H+ + Phosphatidylglycerophosphate (14-methyl-hexadecanoyl, anteiso-C17) | cytosol | 2.7.8.5 | B467_RS08635 or pgsA | -
PGPPAI17: anteisoheptadecanoyl-Phosphatidylglycerophosphate phosphohydrolase | H2O + Phosphatidylglycerophosphate (14-methyl-hexadecanoyl, anteiso-C17) -> Phosphatidylglycerol (14-methyl-hexadecanoyl, anteiso-C17) + phosphate | cytosol | 3.1.3.27 | - | -
PSSAAI17: anteisoheptadecanoyl-CDPdiacylglycerol-serine O-phosphatidyltransferase | CDP-1,2-dianteisoheptadecanoylglycerol (14-methyl-hexadecanoyl, anteiso-C17) + L-serine -> CMP + H+ + Phosphatidylserine (14-methyl-hexadecanoyl, anteiso-C17) | cytosol | 2.7.8.8 | - | -
PSDAI17: anteisoheptadecanoyl-phosphatidylserine decarboxylase | H+ + Phosphatidylserine (14-methyl-hexadecanoyl, anteiso-C17) -> CO2 + Phosphatidylethanolamine (14-methyl-hexadecanoyl, anteiso-C17) | cytosol | 4.1.1.65 | - | -
PAAI17P: anteisoheptadecanoyl-phosphatidic acid phosphatase | H2O + 1,2-dianteisoheptadecanoyl-sn-glycerol 3-phosphate (14-methyl-hexadecanoyl, anteiso-C17) -> 1,2-Dianteisoheptadecanoyl-sn-glycerol + phosphate | cytosol | 3.1.3.4 | - | -
AIHDUDPMG: anteisoheptadecanoyl-UDP-glucosyltransferase (monoglucosyl) | 1,2-Dianteisoheptadecanoyl-sn-glycerol + UDPglucose <-> H+ + Monoglucosyl-1,2 dianteisoheptadecanoylglycerol + UDP | cytosol | - | B467_RS09815 | -
AIHDUPDG: anteisoheptadecanoyl-UDP-glucosyltransferase (diglucosyl) | Monoglucosyl-1,2 dianteisoheptadecanoylglycerol + UDPglucose <-> Diglucosyl-1,2 dianteisoheptadecanoylglycerol + H+ + UDP | cytosol | - | B467_RS09815 | -
IAHDGK: anteisoheptadecanoyl-Diacylglycerol kinase | 1,2-Dianteisoheptadecanoyl-sn-glycerol + ATP -> ADP + H+ + 1,2-dianteisoheptadecanoyl-sn-glycerol 3-phosphate (14-methyl-hexadecanoyl, anteiso-C17) | cytosol | 2.7.1.107 | B467_RS07295 or WP_001830377.1 or EQW00_RS06400 | -
G3PATI14: isotetradecanoyl-glycerol-3-phosphate O-acyltransferase | Glycerol 3-phosphate + H+ + fa1coa,Iso-C14:0 CoA Isotetradecanoyl-CoA -> 1-isotetradecanoyl-sn-glycerol 3-phosphate (12-methyl-tridecanoyl, iso-C14) + CoA | cytosol | 2.3.1.15 | plsY or (B467_RS08295 and B467_RS08900) | -
ACOAAGPATI14: isotetradecanoyl-1-acylglycerol-3-phosphate O-acyltransferase | 1-isotetradecanoyl-sn-glycerol 3-phosphate (12-methyl-tridecanoyl, iso-C14) + fa1coa,Iso-C14:0 CoA Isotetradecanoyl-CoA -> CoA + H+ + 1,2-diisotetradecanoyl-sn-glycerol 3-phosphate (12-methyl-tridecanoyl, iso-C14) | cytosol | 2.3.1.51 | EQW00_RS05675 or B467_RS06580 | -
DASYNI14: isotetradecanoyl-phosphatidate cytidylyltransferase | CTP + H+ + 1,2-diisotetradecanoyl-sn-glycerol 3-phosphate (12-methyl-tridecanoyl, iso-C14) -> CDP-1,2-diisotetradecanoylglycerol (12-methyl-tridecanoyl, iso-C14) + Diphosphate | cytosol | 2.7.7.41 | B467_RS08745 or EQW00_RS07940 | -
PGSAI14: isotetradecanoyl-CDPdiacylglycerolsn-glycerol-3-phosphate 3-phosphatidyltransferase | CDP-1,2-diisotetradecanoylglycerol (12-methyl-tridecanoyl, iso-C14) + Glycerol 3-phosphate -> CMP + H+ + Phosphatidylglycerophosphate (12-methyltridecanoyl, iso-C14) | cytosol | 2.7.8.5 | pgsA or B467_RS08635 | -
G3PATI15: isopentadecanoyl-glycerol-3-phosphate O-acyltransferase | Glycerol 3-phosphate + H+ + fa3coa,Iso-C15:0 CoA Isopentadecanoyl-CoA -> 1-isopentadecanoyl-sn-glycerol 3-phosphate (13-methyl-tetradecanoyl, iso-C15) + CoA | cytosol | 2.3.1.15 | plsY or (B467_RS08900 and B467_RS08295) | -
ACOAAGPATI15: isopentadecanoyl-1-acylglycerol-3-phosphate O-acyltransferase | 1-isopentadecanoyl-sn-glycerol 3-phosphate (13-methyl-tetradecanoyl, iso-C15) + fa3coa,Iso-C15:0 CoA Isopentadecanoyl-CoA -> CoA + H+ + 1,2-diisopentadecanoyl-sn-glycerol 3-phosphate (13-methyl-tetradecanoyl, iso-C15) | cytosol | 2.3.1.51 | B467_RS06580 or EQW00_RS05675 | -
DASYNI15: isopentadecanoyl-phosphatidate cytidylyltransferase | CTP + H+ + 1,2-diisopentadecanoyl-sn-glycerol 3-phosphate (13-methyl-tetradecanoyl, iso-C15) -> CDP-1,2-diisopentadecanoylglycerol (13-methyl-tetradecanoyl, iso-C15) + Diphosphate | cytosol | 2.7.7.41 | EQW00_RS07940 or B467_RS08745 | -
PGSAI15: isopentadecanoyl-CDPdiacylglycerolsn-glycerol-3-phosphate 3-phosphatidyltransferase | CDP-1,2-diisopentadecanoylglycerol (13-methyl-tetradecanoyl, iso-C15) + Glycerol 3-phosphate -> CMP + H+ + Phosphatidylglycerophosphate (13-methyltetradecanoyl, iso-C15) | cytosol | 2.7.8.5 | B467_RS08635 or pgsA | -